Lactobacillus reuteri strain 117r (Tjmoutinho/Lactobacillus): Exchange and demand reactions
Organism: Limosilactobacillus reuteri
82 reactions.

Boundary reactions, extracellular, both ways: Urea; H+; L-methionine R-oxide; Pb; Glycine; Salicin; Cd2+; GLUM; D-Fructose; H2O; L-Glutamate; Na+; Cu2+; Glycerol-3-phosphate; L-Arabinose; D-Mannitol; GLCN; NH3; L-Arginine; Ornithine; Fe2+; Maltose; Nicotinamide ribonucleotide; Glycerol; Phosphate; L-Methionine; Zn2+; D-Glucose; Sucrose; Dulcose; D-Serine; L-Serine; Xylose; D-Methionine; N-Acetyl-D-glucosamine; Ursin; XAN; Riboflavin; Sorbitol; D-Alanine; Galactose; Mg; L-Malate; D-Mannose; L-Lysine; fe3; Mn2+; Co2+; L-Methionine S-oxide; Cl-; 2-Oxoglutarate; Hg2+; TRHL; HYXN; BIOT; O2; Uracil; L-Glutamine; K+; Thiamin; CELB; CO2; ocdca; Dephospho-CoA; L-Tryptophan; Ca2+; L-Isoleucine; Sulfate; Ala-Leu; Guanosine; L-Phenylalanine; Heme; Spermidine; L-Leucine; L-Tyrosine; L-Histidine; L-Valine; Folate; 4-Hydroxybenzoate; Menaquinone 7; S-Ribosylhomocysteine.

Boundary reactions, cytosol, both ways: Biomass.